Glycerophospholipid metabolism in Tropheryma whipplei TW08/27
Subsystem of 218496.4 (emmamglass/PATHGENN), a genome-scale metabolic model of Tropheryma whipplei TW08/27. It holds 6 reactions and 4 genes.
The model file names no subsystems; reactions are grouped by the subsystem or pathway that their identifiers have in BiGG, VMH, KEGG or MetaCyc, so a group may be only a fragment of its pathway.
Gene identifiers with a prefix, such as tws:TW074, appear to be sequence matches in KEGG and can belong to other species.

reaction | equation | compartment | EC | gene rule | PMID
rxn07267_c: cardiolipin synthase | 2 Phosphatidylglycerol ⇌ Glycerol + Cardiolipin | cytosol | 2.7.8.- | tws:TW074 | -
rxn37873_c: 1.1.1.8-RXN | Glycerol-3-phosphate + NAD ⇌ Glycerone-phosphate + NADH + H+ | cytosol | 1.1.1.8, 1.1.1.94 | twh:TWT_506 | -
rxn31786_c: Glycerol-3-Phosphate Dehydrogenase (Nad(P)+)-(Nadp) | NADP + Glycerol-3-phosphate ⇌ NADPH + H+ + Glycerone-phosphate | cytosol | 1.1.1.94 | twh:TWT_506 | -
rxn06043_c: CTP:phosphatidate cytidyltransferase | CTP + 1,2-diacyl-sn-glycerol 3-phosphate ⇌ PPi + CDP-diacylglycerol | cytosol | 2.7.7.41 | tws:TW322 | -
rxn06045_c: CDPdiacylglycerol:sn-glycerol-3-phosphate 3-phosphatidyltransferase | CDP-diacylglycerol + Glycerol-3-phosphate ⇌ CMP + Phosphatidylglycerophosphate + H+ | cytosol | 2.7.8.5 | twh:TWT_612 | -
rxn00621_c: CTP:sn-glycerol-3-phosphate cytidylyltransferase | CTP + Glycerol-3-phosphate ⇌ CDPglycerol + PPi | cytosol | 2.7.7.39 | - | -

Genes: tws:TW074, twh:TWT_506, twh:TWT_612, tws:TW322